471189.9 (emmamglass/ProbioticsAndWomensHealth), a genome-scale metabolic model of Gordonibacter pamelaeae: subsystems with one or two reactions
The model file names no subsystems; reactions are grouped by the subsystem or pathway that their identifiers have in BiGG, VMH, KEGG or MetaCyc, so a group may be only a fragment of its pathway.
Gene identifiers with a prefix, such as rch:RUM_09930, appear to be sequence matches in KEGG and can belong to other species.

beta-alanine biosynthesis II
1. Propionate--Coa Ligase, EC 6.2.1.1, 6.2.1.17
   ATP + CoA + Propionate => AMP + Propionyl-CoA + PPi + H+  (cytosol)
   Genes: rch:RUM_09930 or ele:Elen_1701 or ele:Elen_0706 or eyy:EGYY_13450

Limonene and pinene degradation
1. Aldehyde:NAD+ oxidoreductase, EC 1.2.1.3
   Perillaldehyde + H2O + NAD <=> Perillic acid + NADH + 2 H+  (cytosol)
   Genes: gpa:GPA_02080 or gpa:GPA_08070
2. 4-isopropenyl-7-methyloxepan-2-one lactonohydrolase, EC 3.1.1.83
   (4S,7R)-4-Isopropenyl-7-methyl-2-oxo-oxepanone + H2O => (3S)-6-Hydroxy-3-isopropenyl-heptanoate + H+  (cytosol)
   Genes: lmoi:VV02_08280 or lmoi:VV02_16325

Fluorobenzoate degradation
1. 4-fluoromuconolactone lyase (decyclizing), EC 5.5.1.1
   4-Fluoromuconolactone => 3-Fluoro-cis,cis-muconate + H+  (cytosol)
   Genes: gms:SOIL9_38760

Chlorocyclohexane and chlorobenzene degradation
1. rxn03691, EC 5.5.1.1
   3-Chloro-cis,cis-muconate + H+ <=> Protoanemonin + Cl- + CO2  (cytosol)
   Genes: gms:SOIL9_38760
2. Chloroacetic acid halidohydrolase, EC 3.8.1.2, 3.8.1.3
   H2O + Chloroacetic acid <=> H+ + Cl- + Glycolate  (cytosol)
   Genes: gpa:GPA_15450

Aminoacyl-tRNA biosynthesis
1. Glu-Trna(Gln):L-Glutamine Amido-Ligase(Adp-Forming), EC 6.3.5.7
   L-Glutamine + Glu-tRNA(Gln) + H2O + ATP <=> Gln-tRNA(Gln) + ADP + Phosphate + L-Glutamate + H+  (cytosol)
   Genes: eyy:EGYY_20320 or eyy:EGYY_20310 or gpa:GPA_32020 or gpa:GPA_19350
2. Asp-tRNA(Asn):L-glutamine amido-ligase (ADP-forming), EC 6.3.5.6
   Asn-tRNA(Asn) + ADP + Phosphate + L-Glutamate + 2 H+ <=> Asp-tRNA(Asn) + H2O + ATP + L-Glutamine  (cytosol)
   Genes: eyy:EGYY_20320 or eyy:EGYY_20310 or gpa:GPA_32020 or gpa:GPA_19350

Biosynthesis of ansamycins
1. 1-deoxy-1-imino-D-erythrose 4-phosphate synthase, EC 2.2.1.1
   ribose-5-phosphate + Aminofructose 6-phosphate <=> Iminoerythrose 4-phosphate + Sedoheptulose7-phosphate  (cytosol)
   Genes: gpa:GPA_00770 or ele:Elen_1997

Carbon fixation in photosynthetic organisms
1. Transketolase, Putative, EC 2.2.1.1
   D-fructose-6-phosphate + Glyceraldehyde3-phosphate <=> D-Erythrose4-phosphate + D-Xylulose5-phosphate  (cytosol)
   Genes: gpa:GPA_00770 or ele:Elen_1997
2. Sedoheptulose 1,7-Bisphosphate D-Glyceraldehyde-3-Phosphate-Lyase, EC 4.1.2.-, 4.1.2.13
   Glycerone-phosphate + D-Erythrose4-phosphate <=> Sedoheptulose 1,7-bisphosphate  (cytosol)
   Genes: ele:Elen_2983 or gpa:GPA_30690

S-methyl-5'-thioadenosine degradation III
1. S-Methyl-5'-Thioadenosine Amidohydrolase, EC 3.5.4.31
   5-Methylthioadenosine + H2O + H+ <=> 5'-Deoxy-5'-methylthioinosine + NH3  (cytosol)
   Genes: gpa:GPA_19980 or ssal:SPISAL_03340 or gpa:GPA_15720 or phau:PH4a_15230 or apre:CNX65_14640

Phosphonate and phosphinate metabolism
1. acetyl-CoA:demethylphosphinothricin N-acetyltransferase, EC 2.3.1.-, 2.3.1.183
   Demethylphosphinothricin + Acetyl-CoA <=> N-Adpt + CoA + H+  (cytosol)
   Genes: sxi:SXIM_43020

cyanate degradation
1. Carbonic acid hydro-lyase, EC 4.2.1.1
   H2CO3 + H+ <=> H2O + CO2  (cytosol)
   Genes: gpa:GPA_10470 or alg:AQULUS_11450 or thk:CCZ27_16710

Caprolactam degradation
1. epsilon-Caprolactone lactonohydrolase, EC 3.1.1.-, 3.1.1.17
   2-Oxepanone + H2O => 6-Hydroxyhexanoate + H+  (cytosol)
   Genes: paby:Ga0080574_TMP463 or lmoi:VV02_08280 or lmoi:VV02_16325
2. N-cyclohexylformamide hydro-lyase, EC 4.2.1.103
   N-Cyclohexylformamide + H+ <=> Cyclohexyl isocyanide + H2O  (cytosol)
   Genes: strs:SSAL8618_00965

Metabolism of xenobiotics by cytochrome P450
1. Trichloroethanol:NAD+ oxidoreductase, EC 1.1.1.1
   Chloral hydrate + NADH + H+ <=> Trichloroethanol + H2O + NAD  (cytosol)
   Genes: ele:Elen_2478 or thl:TEH_10190

Naphthalene degradation
1. Alcohol:Nad+ Oxidoreductase, EC 1.1.1.1
   (2-Naphthyl)methanol + NAD <=> 2-Naphthaldehyde + NADH + H+  (cytosol)
   Genes: ele:Elen_2478 or thl:TEH_10190
2. 1-Hydroxymethylnaphthalene:Nad+ Oxidoreductase, EC 1.1.1.1
   1-Naphthalenemethanol + NAD <=> 1-Naphthaldehyde + NADH + H+  (cytosol)
   Genes: ele:Elen_2478 or thl:TEH_10190

Retinol metabolism
1. Retinol Dehydrogenase, EC 1.1.1.1, 1.1.1.105
   Retinol + NAD <=> Retinal + NADH + H+  (cytosol)
   Genes: ele:Elen_2478 or thl:TEH_10190

Biosynthesis of unsaturated fatty acids
1. rxn07573, EC 1.1.1.-
   3-Oxostearoyl-CoA + NADPH + H+ <=> 3-Hydroxystearoyl-CoA + NADP  (cytosol)
   Genes: miq:B5D77_10445 or nbg:DV706_08530 or tab:CIG75_10100 or pfg:AB870_20875 or psab:PSAB_07150 or ele:Elen_1987

glycerol degradation V
1. Phosphoenolpyruvate:glycerone phosphotransferase, EC 2.7.1.121
   Glycerone + Phosphoenolpyruvate => Pyruvate + Glycerone-phosphate  (cytosol)
   Genes: gpa:GPA_30710 or gpa:GPA_30700

molybdenum cofactor biosynthesis
1. ATP:molybdopterin adenylyltransferase, EC 2.7.7.75
   Molybdopterin + ATP <=> 5'-O-{[({[(5aR,8R,9aR)-2-amino-4-oxo-6-sulfanyl-7-sulfido-3,5,5a,8,9a,10-hexahydro-4H-pyrano[3,2-g]pteridin-8-yl]methoxy}phosphinato)oxy]phosphinato}adenosine + PPi  (cytosol)
   Genes: gpa:GPA_16290 or rpne:NCTC8284_03738 or toc:Toce_0276
2. Adenylyl-Molybdopterin:Molybdate Molybdate Transferase (Amp-Forming), EC 2.10.1.1
   Molybdate + 5'-O-{[({[(5aR,8R,9aR)-2-amino-4-oxo-6-sulfanyl-7-sulfido-3,5,5a,8,9a,10-hexahydro-4H-pyrano[3,2-g]pteridin-8-yl]methoxy}phosphinato)oxy]phosphinato}adenosine + H+ <=> Mo-molybdopterin + H2O + AMP  (cytosol)
   Genes: lxl:KDY119_02433 or aai:AARI_04680 or gpa:GPA_16280 or gpa:GPA_11240 or iva:Isova_2221 or gpa:GPA_17830

Butirosin and neomycin biosynthesis
1. FMN reductase, EC 1.5.1.-, 1.5.1.29, 1.5.1.38
   NADPH + FMN + H+ <=> NADP + FMNH2  (cytosol)
   Genes: pcat:Pcatena_11350 or paeq:R50912_02170 or pmy:Pmen_4324 or mbn:Mboo_1660 or sals:SLNWT_3838 or pbv:AR543_04585
2. FMNH2:NAD+ oxidoreductase, EC 1.5.1.-, 1.5.1.29, 1.5.1.39
   NAD + FMNH2 <=> NADH + FMN + H+  (cytosol)
   Genes: ldb:Ldb2060

N-Glycan biosynthesis
1. GDPmannose:dolichyl-phosphate O-beta-D-mannosyltransferase, EC 2.4.1.83
   GDP-mannose + Dolichyl phosphate + H+ <=> Dolichyl phosphate D-mannose + GDP  (cytosol)
   Genes: agv:OJF2_38410 or dalk:DSCA_11400 or nph:NP_4658A or mem:Memar_1468

Lysine degradation
1. Acetyl-CoA:N6-hydroxy-L-lysine 6-acetyltransferase, EC 2.3.1.102
   N6-Hydroxy-L-lysine + Acetyl-CoA => N6-Acetyl-N6-hydroxylysine + CoA  (cytosol)
   Genes: hmu:Hmuk_3332

Cyanoamino acid metabolism
1. (R)-Prunasin beta-D-glucohydrolase, EC 3.2.1.118
   H2O + (R)-Prunasin <=> Mandelonitrile + ALPHA-D-GLUCOSE  (cytosol)
   Genes: taz:TREAZ_2383
2. amygdalin beta-glucosidase, EC 3.2.1.117
   (R)-Prunasin + ALPHA-D-GLUCOSE <=> (R)-Amygdalin + H2O  (cytosol)
   Genes: taz:TREAZ_2383

Phenylpropanoid biosynthesis
1. Beta-D-Glucosyl-2-Coumarinate Glucohydrolase, EC 3.2.1.21
   beta-D-Glucosyl-2-coumarinate + H2O <=> beta-D-Glucose + 2-Coumarinate  (cytosol)
   Genes: taz:TREAZ_2383

Styrene degradation
1. Acrylamidase, EC 3.5.1.4
   Acrylamide + H2O => Acrylate + NH3  (cytosol)
   Genes: lagg:B0E33_10030 or gpa:GPA_11950

Sphingolipid metabolism
1. Sulfatide sulfohydrolase, EC 3.1.6.1, 3.1.6.8
   Sulfatide + H2O <=> Cerebroside + Sulfate + H+  (cytosol)
   Genes: vir:X953_15095

Steroid hormone biosynthesis
1. Estrone 3-sulfate sulfohydrolase, EC 3.1.6.1, 3.1.6.2
   Estrone 3-sulfate + H2O => Estrone + Sulfate + H+  (cytosol)
   Genes: vir:X953_15095

Carbon fixation pathways in prokaryotes
1. Propanoyl-Coa:Nadp+ 2-Oxidoreductase, Nucleus, EC 1.3.1.-, 1.3.1.84
   NADP + Propionyl-CoA <=> Acrylyl-CoA + NADPH + H+  (cytosol)
   Genes: pses:PSCI_5565

C5-Branched dibasic acid metabolism
1. cis-Aconitate carboxy-lyase, EC 4.1.1.6
   cis-Aconitate + H+ => Itaconate + CO2  (cytosol)
   Genes: mhyd:GTQ55_10375

pyruvate fermentation to acetate and lactate I
1. Pyruvate Dehydrogenase, EC 1.2.1.-, 1.2.1.M10, 1.2.4.1
   NAD + CoA + Pyruvate <=> NADH + CO2 + Acetyl-CoA  (cytosol)
   Genes: pdt:Prede_1945 or vmo:VMUT_1161

superpathway of cytosolic glycolysis (plants), pyruvate dehydrogenase and TCA cycle
1. 2-Oxoglutarate dehydrogenase complex, EC 1.2.1.M9, 1.2.4.2, 1.8.1.4
   NAD + CoA + 2-Oxoglutarate <=> NADH + CO2 + Succinyl-CoA  (cytosol)
   Genes: pdt:Prede_1945 or spkc:KC8_18005

Ether lipid metabolism
1. R07385, EC 3.1.4.4
   Plasmenylethanolamine + H2O <=> Aminoethanol + 2-Acyl-1-(1-alkenyl)-sn-glycero-3-phosphate + H+  (cytosol)
   Genes: sva:SVA_2285

Nitrotoluene degradation
1. acetyl-CoA:2,4-diamino-6-nitrotoluene N-acetyltransferase, EC 2.3.1.5
   2,4-Diamino-6-nitrotoluene + Acetyl-CoA => 4-Acetamido-2-amino-6-nitrotoluene + CoA  (cytosol)
   Genes: pjd:Pjdr2_3277 or psea:WY02_03235

superpathway of seleno-compound metabolism
1. O3-Acetyl-L-serine acetate-lyase (adding hydrogen sulfide), EC 2.5.1.47
   O-Acetyl-L-serine + Selenide <=> Selenocysteine + Acetate  (cytosol)
   Genes: ccu:Ccur_02140

L-lysine biosynthesis I
1. L-Aspartate-4-Semialdehyde Hydro-Lyase (Adding Pyruvate And Cyclizing), EC 4.2.1.52
   Pyruvate + L-Aspartate4-semialdehyde => Dihydrodipicolinate + 2 H2O + H+  (cytosol)

nitrate reduction V (assimilatory)
1. Nitrite reductase (NAD(P)H), EC 1.7.1.4
   3 NADH-P-OR-NOP + 4 H+ + Nitrite <=> 3 NAD(P)+ + 2 H2O + NH3  (cytosol)

9-decynoate biosynthesis
1. acyl-[acyl-carrier-protein] synthetase  (n-C10:0), EC 6.2.1.20
   Decanoate + ATP + ACP <=> PPi + AMP + H+ + Decanoyl-ACP  (cytosol)

iron reduction and absorption
1. RXN-9458.ce
   2 Fe2+ [extracellular] <=> 2 Fe2+ [cytosol]

poly(ribitol phosphate) wall teichoic acid biosynthesis I (B. subtilis)
1. Udp-N-Acetyl-D-Mannosamine:N-Acetyl-Beta-D-Glucosaminyldiphosphoundecaprenol Beta-1,4-N-Acetylmannosaminyltransferase, EC 2.4.1.187
   Undecaprenyl diphospho N-acetyl-glucosamine + UDP-N-acetyl-D-mannosamine <=> N-Acetyl-beta-D-mannosaminyl-1,4-N-acetyl-D- glucosaminyldiphosphoundecaprenol + UDP  (cytosol)

Monoterpenoid biosynthesis
1. Geranyl-Diphosphate Diphosphate-Lyase [Cyclizing, (-)-Endo-Fenchol-Forming], EC 4.2.3.10
   H2O + Geranyldiphosphate <=> Fenchyl alcohol + PPi + H+  (cytosol)

nitrite-dependent anaerobic methane oxidation
1. R09996
   2 NO <=> O2 + N2  (cytosol)

nitrate reduction I (denitrification)
1. Trans-Rxn0-239.Cp
   Nitrite [extracellular] + Nitrate [extracellular] <=> Nitrite [cytosol] + Nitrate [cytosol]

L-methionine biosynthesis IV (archaea)
1. rxn41427_c, EC 2.8.1.m
   3 H+ + H2S + L-Aspartate4-semialdehyde + 2 Reduced-ferredoxins <=> H2O + Homocysteine + 2 Oxidized-ferredoxins  (cytosol)

4-aminophenol degradation
1. benzene-1,4-diol synthase, EC 3.5.4.-
   H2O + H+ + p-Aminophenol <=> NH3 + Quinol  (cytosol)

mevalonate pathway II (archaea)
1. phosphomevalonate decarboxylase
   H+ + 5-phosphomevalonate => Isopentenyl phosphate + H2O + CO2  (cytosol)

L-leucine degradation I
1. 4-Methyl-2-Oxopentanoate:Nad+ Oxidoreductase (Coa-Mehtylpropanoylating), EC 1.2.1.25
   NAD + CoA + 4MOP <=> Isovaleryl-CoA + NADH + CO2  (cytosol)

rubber biosynthesis
1. Farnesyl Diphosphate:Isopentenyl Diphosphate Farnesyl Cistransferase, EC 2.5.1.-
   Isopentenyldiphosphate + Farnesyldiphosphate => trans,trans,cis-Geranylgeranyl diphosphate + PPi + H+  (cytosol)

enterobacterial common antigen biosynthesis
1. Udp-N-Acetyl-D-Glucosamine:Undecaprenyl-Phosphate N-Acetyl-D-Glucosamine Phosphotransferase, EC 2.7.8.33
   UDP-N-acetylglucosamine + Undecaprenylphosphate <=> UMP + Undecaprenyl diphospho N-acetyl-glucosamine  (cytosol)

Bisphenol degradation
1. 4-Hydroxyphenylacetate Hydrolase, EC 3.1.1.-, 3.1.1.2
   H2O + 4-Hydroxyphenylacetate <=> Acetate + Quinol  (cytosol)

archaetidylserine and archaetidylethanolamine biosynthesis
1. rxn46348_c, EC 1.3.1.101
   (2S)-2,3-bis{[(3R,7R,11R)-3,7,11,15-tetramethylhexadecyl]oxy}propyl phosphate + 8 NAD(P)+ <=> 2,3-Bis-O-(geranylgeranyl)glycerol 1-phosphate + 8 H+ + 8 NADH-P-OR-NOP  (cytosol)
2. rxn45744_c
   16 Oxidized-ferredoxins + (2S)-2,3-bis{[(3R,7R,11R)-3,7,11,15-tetramethylhexadecyl]oxy}propyl phosphate <=> 16 H+ + 2,3-Bis-O-(geranylgeranyl)glycerol 1-phosphate + 16 Reduced-ferredoxins  (cytosol)